AGORA2 Streptococcus agalactiae A909: Pentose phosphate pathway
Organism: Streptococcus agalactiae A909
15 reactions and 21 genes.

- ATP + 2-deoxy-D-ribose => 2-deoxy-D-ribose 5-phosphate(2-) + ADP + proton in the cytosol. Deoxyribokinase (EC 2.7.1.15), encoded by g.352.peg.493.
- 2-deoxy-D-ribose 5-phosphate(2-) <=> Acetaldehyde + Glyceraldehyde 3-phosphate in the cytosol. 2-Deoxy-D-ribose-5-phosphate acetaldehyde-lyase (EC 4.1.2.4), encoded by g.352.peg.1610.
- 2-Dehydro-3-deoxy-D-gluconate 6-phosphate <=> Glyceraldehyde 3-phosphate + Pyruvate in the cytosol. 2-dehydro-3-deoxy-D-gluconate-6-phosphate (EC 4.1.2.14), encoded by 205921.4.767_1.peg.
- Glyceraldehyde 3-phosphate + Sedoheptulose 7-phosphate <=> D-Erythrose 4-phosphate + D-Fructose 6-phosphate in the cytosol. Transaldolase (EC 2.2.1.2), encoded by 205921.4.1723_41.peg or 205921.4.1799_41.peg.
- Sedoheptulose 1,7-bisphosphate <=> Dihydroxyacetone phosphate + D-Erythrose 4-phosphate in the cytosol. Sedoheptulose 1,7-bisphosphate D-glyceraldehyde-3-phosphate-lyase (EC 4.1.2.13), encoded by g.352.peg.181.
- D-Erythrose 4-phosphate + D-xylulose 5-phosphate(2-) <=> D-Fructose 6-phosphate + Glyceraldehyde 3-phosphate in the cytosol. Transketolase (EC 2.2.1.1), encoded by 205921.4.1722_42.peg or 205921.4.207_44.peg or 205921.4.208_43.peg or 205921.4.282_42.peg.
- alpha-D-Ribose 5-phosphate + D-xylulose 5-phosphate(2-) <=> Glyceraldehyde 3-phosphate + Sedoheptulose 7-phosphate in the cytosol. Transketolase (EC 2.2.1.1), encoded by 205921.4.1722_42.peg or 205921.4.207_44.peg or 205921.4.208_43.peg or 205921.4.282_42.peg.
- ATP + Sedoheptulose 7-phosphate => ADP + proton + Sedoheptulose 1,7-bisphosphate in the cytosol. ATPSedoheptulose 7-phosphate 1-phosphotransferase (EC 2.7.1.11), encoded by g.352.peg.2047 or g.352.peg.133.
- 2-Deoxy-D-ribose 1-phosphate <=> 2-deoxy-D-ribose 5-phosphate(2-) in the cytosol. 2-Deoxy-D-Ribose 1-Phosphate 1, 5-Phosphomutase Ec:5.4.2.7, encoded by g.352.peg.971 or g.352.peg.1550.
- alpha-D-Ribose 1-phosphate <=> alpha-D-Ribose 5-phosphate in the cytosol. Phosphopentomutase (EC 5.4.2.-, 5.4.2.2, 5.4.2.7), encoded by g.352.peg.1550 or g.352.peg.971.
- ATP + alpha-D-Ribose 5-phosphate <=> AMP + proton + 5-Phospho-alpha-D-ribose 1-diphosphate in the cytosol. Phosphoribosylpyrophosphate Synthetase (EC 2.7.6.1), encoded by g.352.peg.123 or g.352.peg.295.
- ATP + D-ribose => ADP + proton + alpha-D-Ribose 5-phosphate in the cytosol. Ribokinase (EC 2.7.1.15), encoded by g.352.peg.493.
- ATP + D-ribulose => ADP + proton + D-ribulose 5-phosphate(2-) in the cytosol. D-Ribulokinase (EC 2.7.1.47), encoded by g.352.peg.2008.
- D-ribulose 5-phosphate(2-) <=> D-xylulose 5-phosphate(2-) in the cytosol. Ribulose 5-Phosphate 3-Epimerase (EC 5.1.3.1), encoded by (g.352.peg.207 or g.352.peg.717) or g.352.peg.473.
- hydrogenphosphate + D-xylulose 5-phosphate(2-) => Acetyl phosphate + Glyceraldehyde 3-phosphate + Water in the cytosol. D-Xylulose 5-phosphate D-glyceraldehyde-3-phosphate-lyase (EC 4.1.2.22), encoded by g.352.peg.644.

Genes: g.352.peg.493, g.352.peg.1610, 205921.4.767_1.peg, g.352.peg.181, g.352.peg.2047, g.352.peg.133, g.352.peg.1550, g.352.peg.971, g.352.peg.123, g.352.peg.295, g.352.peg.2008, g.352.peg.207, g.352.peg.717, g.352.peg.473, 205921.4.1723_41.peg, 205921.4.1799_41.peg, 205921.4.1722_42.peg, 205921.4.207_44.peg, 205921.4.208_43.peg, 205921.4.282_42.peg, g.352.peg.644